A KEGG organism pathway
Organism: Pseudomonas aeruginosa PA1R (Prokaryotes > Bacteria > other Gammaproteobacteria > Pseudomonas)
Genes are placed on KEGG's reference pathway by orthology. The organism may not use every step.

[Genes]
  PA1R_gp4712: Flagellar hook-basal body complex protein FliE [K02408]
  PA1R_gp4713: Flagellar M-ring protein FliF [K02409]
  PA1R_gp4714: Flagellar motor switch protein FliG [K02410]
  PA1R_gp4715: Flagellar assembly protein FliH [K02411]
  PA1R_gp4716: Flagellum-specific ATP synthase FliI [K02412; EC 7.4.2.8]
  PA1R_gp4717: Flagellar protein FliJ [K02413]
  PA1R_gp5023: Flagellar hook-length control protein FliK [K02414]
  PA1R_gp3166: Flagellar biosynthesis protein FliL [K02415]
  PA1R_gp5024: Flagellar biosynthesis protein FliL [K02415]
  PA1R_gp5025: Flagellar motor switch protein FliM [K02416]
  PA1R_gp5026: Flagellar motor switch protein FliN [K02417]
  PA1R_gp5027: Flagellar biosynthesis protein FliQ [K02418]
  PA1R_gp5028: Flagellar biosynthesis protein FliP [K02419]
  PA1R_gp5029: Flagellar biosynthesis protein FliQ [K02420]
  PA1R_gp5030: Flagellar biosynthesis protein FliR [K02421]
  PA1R_gp5034: Flagellar biosynthesis protein FlhA [K02400]
  PA1R_gp5031: Flagellar biosynthesis protein FlhB [K02401]
  PA1R_gp1188: Flagellar basal-body P-ring formation protein FlgA [K02386]
  PA1R_gp4679: Flagellar basal-body rod protein FlgB [K02387]
  PA1R_gp4680: Flagellar basal-body rod protein FlgC [K02388]
  PA1R_gp4681: Flagellar basal-body rod modification protein FlgD [K02389]
  PA1R_gp4682: Flagellar hook protein FlgE [K02390]
  PA1R_gp4683: Flagellar basal-body rod protein FlgF [K02391]
  PA1R_gp4684: Flagellar basal-body rod protein FlgG [K02392]
  PA1R_gp4685: Flagellar L-ring protein FlgH [K02393]
  PA1R_gp4686: Flagellar P-ring protein FlgI [K02394]
  PA1R_gp4687: Flagellar protein FlgJ [peptidoglycan hydrolase] [K02395]
  PA1R_gp4688: Flagellar hook-associated protein FlgK [K02396]
  PA1R_gp4689: Flagellar hook-associated protein FlgL [K02397]
  PA1R_gp1344: Sodium-type flagellar protein motY precursor [K21218]
  PA1R_gp4703: Flagellin protein FlaC [K02406]
  PA1R_gp4705: Flagellar hook-associated protein FliD [K02407]
  PA1R_gp4706: Flagellar biosynthesis protein FliS [K02422]
  PA1R_gp4707: Flagellar biosynthesis protein FliS [K02422]
  PA1R_gp4708: hypothetical protein [K02423]
  PA1R_gp2877: Flagellar motor rotation protein MotA [K02556]
  PA1R_gp5042: Flagellar motor rotation protein MotA [K02556]
  PA1R_gp2876: Flagellar motor rotation protein MotB [K02557]
  PA1R_gp5043: Flagellar motor rotation protein MotB [K02557]
  PA1R_gp1189: Negative regulator of flagellin synthesis FlgM [K02398]
  PA1R_gp1190: Flagellar biosynthesis protein FlgN [K02399]
  PA1R_gp3823: putative amino acid ABC transporter, periplasmic-binding protein [K02424]
  PA1R_gp4087: RNA polymerase sigma factor RpoD [K03086]
  PA1R_gp4709: Flagellar regulatory protein FleQ [K10941]
  PA1R_gp2362: RNA polymerase sigma-54 factor RpoN [K03092]
  PA1R_gp4711: Flagellar regulatory protein FleQ [K10943]
  PA1R_gp5037: RNA polymerase sigma factor for flagellar operon [K02405]

This pathway is Flagellar assembly - Pseudomonas aeruginosa PA1R.
KEGG pathway paer02040
Class: Cellular Processes > Cell motility

[Related pathways]
  Bacterial chemotaxis; Bacterial secretion system
